One subsystem of AGORA2 Escherichia coli O111 H8 str CVM9574, a genome-scale metabolic model of Escherichia coli O111 H8 str CVM9574, version 2.01: 18 reactions and 18 genes.

1. D-Fructose 1-Phosphate D-Glyceraldehyde-3-Phosphate-Lyase, EC 4.1.2.13
   D-Fructose 1-phosphate <-> Dihydroxyacetone phosphate + D-Glyceraldehyde  (cytosol)
   Genes: BC92_RS32995 or BC92_RS26195

2. L-fuculose 1-phosphate aldolase, EC 4.1.2.17
   L-Fuculose 1-phosphate <-> Dihydroxyacetone phosphate + (S)-lactaldehyde  (cytosol)
   Genes: BC92_RS25560

3. Rhamnulose-1-phosphate aldolase, EC 4.1.2.19
   L-Rhamnulose 1-phosphate <-> Dihydroxyacetone phosphate + (S)-lactaldehyde  (cytosol)
   Genes: BC92_RS08005

4. L-fucose isomerase, EC 5.3.1.25
   L-fucose <-> L-fuculose  (cytosol)
   Genes: BC92_RS25570

5. L-fuculokinase, EC 2.7.1.51
   ATP + L-fuculose -> ADP + L-Fuculose 1-phosphate + H+  (cytosol)
   Genes: BC92_RS25575

6. Hexokinase (D-Mannose:ATP), EC 2.7.1.1, 2.7.1.7
   ATP + D-Mannose -> ADP + H+ + D-Mannose 6-phosphate  (cytosol)

7. Mannose-6-Phosphate Isomerase, EC 5.3.1.8
   D-Mannose 6-phosphate <-> D-Fructose 6-phosphate  (cytosol)
   Genes: BC92_RS10175 or BC92_RS15450

8. mannitol-1-phosphate 5-dehydrogenase, EC 1.1.1.17
   D-Mannitol 1-phosphate + NAD+ <-> D-Fructose 6-phosphate + H+ + NADH  (cytosol)
   Genes: BC92_RS16255

9. sorbitol-6-phosphate dehydrogenase, EC 1.1.1.140
   NAD+ + D-Sorbitol 6-phosphate <-> D-Fructose 6-phosphate + H+ + NADH  (cytosol)
   Genes: BC92_RS14305 or BC92_RS25045

10. Mannose-1-Phosphate Guanylyltransferase (GDP), EC 2.7.7.22
   GDP + H+ + D-Mannose 1-phosphate -> GDP-alpha-D-mannose(2-) + phosphate  (cytosol)
   Genes: BC92_RS10175

11. GDP-D-Mannose Dehydratase, EC 4.2.1.47
   GDP-alpha-D-mannose(2-) -> GDP-4-dehydro-6-deoxy-alpha-D-mannose(2-) + H2O  (cytosol)
   Genes: BC92_RS10180

12. GDP-L-Fucose Synthase, EC 1.1.1.271
   GDP-4-dehydro-6-deoxy-alpha-D-mannose(2-) + H+ + NADPH -> GDP-L-fucose(2-) + NADP+  (cytosol)
   Genes: BC92_RS10170

13. Alpha-galactosidase (EC 3.2.1.22)
   H2O + mannotriose (beta-1,4) <-> D-Galactose + Melibiose  (cytosol)
   Genes: BC92_RS20815

14. L-rhamnose isomerase, EC 5.3.1.14
   L-Rhamnose <-> L-Rhamnulose  (cytosol)
   Genes: BC92_RS08010

15. rhamnulokinase, EC 2.7.1.5
   ATP + L-Rhamnulose -> ADP + H+ + L-Rhamnulose 1-phosphate  (cytosol)
   Genes: BC92_RS08015

16. L-sorbose 1-phosphate reductase, EC 1.1.1.-
   NADPH + L-Sorbose 1-phosphate <-> NADP+ + D-Sorbitol 6-phosphate  (cytosol)
   Genes: BC92_RS14280

17. xylose isomerase, EC 5.3.1.5
   D-glucose <-> D-Fructose  (cytosol)
   Genes: BC92_RS14770

18. Hexokinase (D-Fructose:ATP), EC 2.7.1.1, 2.7.1.4
   ATP + D-Fructose -> ADP + D-Fructose 6-phosphate + H+  (cytosol)

Genes: BC92_RS32995, BC92_RS26195, BC92_RS25570, BC92_RS25575, BC92_RS25560, BC92_RS10170, BC92_RS10180, BC92_RS16255, BC92_RS10175, BC92_RS15450, BC92_RS20815, BC92_RS08010, BC92_RS08015, BC92_RS08005, BC92_RS14305, BC92_RS25045, BC92_RS14280, BC92_RS14770

Subsystem: Fructose and mannose metabolism